KBase model GCF_000021885.1: Lysine biosynthesis
Organism: Glaesserella parasuis SH0165
8 reactions and 5 genes.
The model file names no subsystems; reactions are grouped by the subsystem or pathway that their identifiers have in BiGG, VMH, KEGG or MetaCyc, so a group may be only a fragment of its pathway.

reaction | equation | compartment | EC | gene rule | PMID
rxn03012_c0: rxn03012 | L-2-Amino-6-oxopimelate => H2O + H+ + tetrahydrodipicolinate | cytosol | 3.5.99.- | - | -
rxn03031_c0: Succinyl-CoA:2,3,4,5-tetrahydropyridine-2,6-dicarboxylate N-succinyltransferase | CoA + N-Succinyl-L-2-amino-6-oxopimelate => H2O + Succinyl-CoA + tetrahydrodipicolinate | cytosol | 2.3.1.117 | HAPS_RS06270 | -
rxn01973_c0: N-Succinyl-LL-2,6-diaminoheptanedioate amidohydrolase | H2O + N-Succinyl-L-2,6-diaminopimelate <=> Succinate + LL-2,6-Diaminopimelate | cytosol | 3.5.1.18 | HAPS_RS09745 | -
rxn01974_c0: LL-2,6-Diaminoheptanedioate 2-epimerase | LL-2,6-Diaminopimelate <=> meso-2,6-Diaminopimelate | cytosol | 5.1.1.7 | HAPS_RS10060 | -
rxn02011_c0: UDP-N-acetylmuramoyl-L-alanyl-D-glutamate:(L)-meso-2,6-diaminoheptanedioate gamma-ligase (ADP-forming) | ATP + meso-2,6-Diaminopimelate + UDP-N-acetylmuramoyl-L-alanyl-D-glutamate => ADP + Phosphate + H+ + UDP-N-acetylmuramoyl-L-alanyl-D-gamma-glutamyl-meso-2-6-diaminopimelate | cytosol | 6.3.2.13 | HAPS_RS00570 | -
rxn03164_c0: UDP-N-acetylmuramoyl-L-alanyl-D-glutamyl-meso-2,6-diaminoheptanedioate:D-alanyl-D-alanine ligase(ADP-forming) | ATP + Ala-Ala + UDP-N-acetylmuramoyl-L-alanyl-D-gamma-glutamyl-meso-2-6-diaminopimelate => ADP + Phosphate + H+ + UDP-N-acetylmuramoyl-L-alanyl-D-glutamyl-6-carboxy-L-lysyl-D-alanyl- D-alanine | cytosol | 6.3.2.10, 6.3.2.15 | - | -
rxn00313_c0: meso-2,6-diaminoheptanedioate carboxy-lyase (L-lysine-forming) | H+ + meso-2,6-Diaminopimelate => CO2 + L-Lysine | cytosol | 4.1.1.20 | HAPS_RS07140 | -
rxn02929_c0: 2,3,4,5-Tetrahydrodipicolinate:NADP+ oxidoreductase | NADPH + H+ + Dihydrodipicolinate => NADP + tetrahydrodipicolinate | cytosol | 1.3.1.26 | - | -

Genes: HAPS_RS10060, HAPS_RS00570, HAPS_RS07140, HAPS_RS06270, HAPS_RS09745